Cardiolipin Biosynthesis CL(a-13:0/i-16:0/i-19:0/a-17:0) (SMP0046781, PW047687)

Organism: Homo sapiens
Category: Disease

Summary:
Cardiolipin (CL) is an important component of the inner mitochondrial membrane where it constitutes about 20% of the total lipid composition. It is essential for the optimal function of numerous enzymes that are involved in mitochondrial energy metabolism. (Wikipedia) Cardiolipin biosynthesis occurs mainly in the mitochondria, but there also exists an alternative synthesis route for CDP-diacylglycerol that takes place in the endoplasmic reticulum. This second route may supplement this pathway. All membrane-localized enzymes are coloured dark green in the image. First, dihydroxyacetone phosphate (or glycerone phosphate) from glycolysis is used by the cytosolic enzyme glycerol-3-phosphate dehydrogenase [NAD(+)] to synthesize sn-glycerol 3-phosphate. Second, the mitochondrial outer membrane enzyme glycerol-3-phosphate acyltransferase esterifies an acyl-group to the sn-1 position of sn-glycerol 3-phosphate to form 1-acyl-sn-glycerol 3-phosphate (lysophosphatidic acid or LPA). Third, the enzyme 1-acyl-sn-glycerol-3-phosphate acyltransferase converts LPA into phosphatidic acid (PA or 1,2-diacyl-sn-glycerol 3-phosphate) by esterifying an acyl-group to the sn-2 position of the glycerol backbone. PA is then transferred to the inner mitochondrial membrane to continue cardiolipin synthesis. Fourth, magnesium-dependent phosphatidate cytidylyltransferase catalyzes the conversion of PA into CDP-diacylglycerol. Fifth, CDP-diacylglycerol--glycerol-3-phosphate 3-phosphatidyltransferase synthesizes phosphatidylglycerophosphate (PGP). Sixth, phosphatidylglycerophosphatase and protein-tyrosine phosphatase dephosphorylates PGP to form phosphatidylglycerol (PG). Last, cardiolipin synthase catalyzes the synthesis of cardiolipin by transferring a phosphatidyl group from a second CDP-diacylglycerol to PG. It requires a divalent metal cation cofactor. Newly synthesized cardiolipins undergo remodeling, a process carried out by the enzyme tafazzin. A mutated tafazzin gene disrupts this post-synthetic remodeling and causes Barth syndrome (BTHS), an X-linked human disease (PMID: 16973164). BTHS patients seem to lack acyl specificity and consequently, many potential cardiolipin species can exist (PMID: 16226238).

Reactions:
1. NADH + Dihydroxyacetone phosphate + Hydrogen Ion => NAD + Glycerol 3-phosphate; catalyst: Glycerol-3-phosphate dehydrogenase [NAD(+)], cytoplasmic (GPD1)
2. Anteisotridecanoyl-CoA + Glycerol 3-phosphate => Coenzyme A + LPA(a-13:0/0:0); catalyst: Glycerol-3-phosphate acyltransferase 1, mitochondrial (GPAM)
3. Isohexadecanoyl-CoA + LPA(a-13:0/0:0) => Coenzyme A + PA(a-13:0/i-16:0); catalyst: 1-acyl-sn-glycerol-3-phosphate acyltransferase epsilon (AGPAT5)
4. Cytidine triphosphate + PA(a-13:0/i-16:0) => CDP-DG(a-13:0/i-16:0) + Pyrophosphate; catalyst: Phosphatidate cytidylyltransferase 2 (CDS2); EC 2.7.7.41
5. CDP-DG(a-13:0/i-16:0) + Glycerol 3-phosphate => Cytidine monophosphate + PGP(a-13:0/i-16:0); catalyst: CDP-diacylglycerol--glycerol-3-phosphate 3-phosphatidyltransferase, mitochondrial (PGS1); EC 2.7.8.5
6. Water + PGP(a-13:0/i-16:0) => Phosphate + PG(a-13:0/i-16:0); catalyst: Phosphatidylglycerophosphatase and protein-tyrosine phosphatase 1 (PTPMT1)
7. CDP-DG(i-19:0/a-17:0) + PG(a-13:0/i-16:0) => Cytidine monophosphate + CL(a-13:0/i-16:0/i-19:0/a-17:0); catalyst: Cardiolipin synthase (CRLS1)

Linked pathways:
Glycolysis via Dihydroxyacetone phosphate

Proteins:
Phosphatidate cytidylyltransferase 2 (CDS2, O95674); Cardiolipin synthase (CRLS1, Q9UJA2); CDP-diacylglycerol--glycerol-3-phosphate 3-phosphatidyltransferase, mitochondrial (PGS1, Q32NB8); Glycerol-3-phosphate acyltransferase 1, mitochondrial (GPAM, Q9HCL2); Glycerol-3-phosphate dehydrogenase [NAD(+)], cytoplasmic (GPD1, P21695); Phosphatidylglycerophosphatase and protein-tyrosine phosphatase 1 (PTPMT1, Q8WUK0); 1-acyl-sn-glycerol-3-phosphate acyltransferase epsilon (AGPAT5, Q9NUQ2)

Metabolites:
Anteisotridecanoyl-CoA; CDP-DG(a-13:0/i-16:0); CDP-DG(i-19:0/a-17:0); CL(a-13:0/i-16:0/i-19:0/a-17:0); Coenzyme A; Cytidine monophosphate; Cytidine triphosphate; Dihydroxyacetone phosphate; Glycerol 3-phosphate; Hydrogen Ion; Isohexadecanoyl-CoA; LPA(a-13:0/0:0); NAD; NADH; PA(a-13:0/i-16:0); PG(a-13:0/i-16:0); PGP(a-13:0/i-16:0); Phosphate; Pyrophosphate; Water

References:
PMID 16678169, PMID 21173190, PMID 22409430, PMID 18238778, PMID 16460752, PMID 24549054, PMID 7772607, PMID 14702039, PMID 17974005